De Novo Triacylglycerol Biosynthesis TG(18:2(9Z,12Z)/22:0/22:1(13Z)) (SMP0066813, PW067823)

Organism: Mus musculus
Category: Metabolite Pathway / Metabolic

Summary:
A triglyceride (TG, triacylglycerol, TAG, or triacylglyceride) is an ester derived from glycerol and three fatty acids. Triglycerides are the main constituents of body fat in humans and other animals, as well as vegetable fat. They are also present in the blood to enable the bidirectional transference of adipose fat and blood glucose from the liver, and are a major component of human skin oils (Wikipedia). De novo biosynthesis of triglycerides is also known as the phosphatidic acid pathway, and it is mainly associated with the liver and adipose tissue. All membrane-localized enzymes are coloured dark green in the image. First, dihydroxyacetone phosphate (or glycerone phosphate) from glycolysis is used by the cytosolic enzyme glycerol-3-phosphate dehydrogenase [NAD(+)] to synthesize sn-glycerol 3-phosphate. Second, the mitochondrial outer membrane enzyme glycerol-3-phosphate acyltransferase esterifies an acyl-group to the sn-1 position of sn-glycerol 3-phosphate to form 1-acyl-sn-glycerol 3-phosphate (lysophosphatidic acid or LPA). The next three steps are localized to the endoplasmic reticulum membrane. The enzyme 1-acyl-sn-glycerol-3-phosphate acyltransferase converts LPA into phosphatidic acid (1,2-diacyl-sn-glycerol 3-phosphate) by esterifying an acyl-group to the sn-2 position of the glycerol backbone. Next, magnesium-dependent phosphatidate phosphatase catalyzes the conversion of phosphatidic acid into diacylglycerol. Last, the enzyme diacylglycerol O-acyltransferase synthesizes triacylglycerol from diacylglycerol and a fatty acyl-CoA.

Reactions and transport:
1. NADH + Dihydroxyacetone phosphate + Hydrogen Ion => NAD + Glycerol 3-phosphate; enzyme: Glycerol-3-phosphate dehydrogenase [NAD(+)], cytoplasmic (Gpd1)
2. Linoleoyl-CoA + Glycerol 3-phosphate => Coenzyme A + LPA(18:2(9Z,12Z)/0:0); enzyme: Glycerol-3-phosphate acyltransferase 1, mitochondrial (Gpam)
3. Transport: LPA(18:2(9Z,12Z)/0:0) [Mitochondrial Outer Membrane] => LPA(18:2(9Z,12Z)/0:0) [Endoplasmic Reticulum Membrane]
4. LPA(18:2(9Z,12Z)/0:0) + Docosanoyl-CoA => Coenzyme A + PA(18:2(9Z,12Z)/22:0); enzyme: 1-acyl-sn-glycerol-3-phosphate acyltransferase beta (Agpat2)
5. Water + PA(18:2(9Z,12Z)/22:0) => DG(18:2(9Z,12Z)/22:0/0:0) + Phosphate; enzyme: Phosphatidate phosphatase LPIN1 (Lpin1)
6. DG(18:2(9Z,12Z)/22:0/0:0) + Erucoyl-CoA => Coenzyme A + TG(18:2(9Z,12Z)/22:0/22:1(13Z)); enzyme: Diacylglycerol O-acyltransferase 1 (Dgat1)

Linked pathways:
Glycolysis via Dihydroxyacetone phosphate

Proteins:
Diacylglycerol O-acyltransferase 1 (Dgat1, Q9Z2A7); Glycerol-3-phosphate acyltransferase 1, mitochondrial (Gpam, Q61586); Phosphatidate phosphatase LPIN1 (Lpin1, Q91ZP3); 1-acyl-sn-glycerol-3-phosphate acyltransferase beta (Agpat2, Q8K3K7); Glycerol-3-phosphate dehydrogenase [NAD(+)], cytoplasmic (Gpd1, P13707)

Metabolites:
Coenzyme A; DG(18:2(9Z,12Z)/22:0/0:0); Dihydroxyacetone phosphate; Docosanoyl-CoA; Erucoyl-CoA; Glycerol 3-phosphate; Hydrogen Ion; LPA(18:2(9Z,12Z)/0:0); Linoleoyl-CoA; NAD; NADH; PA(18:2(9Z,12Z)/22:0); Phosphate; TG(18:2(9Z,12Z)/22:0/22:1(13Z)); Water

References:
PMID 8944226, PMID 3027100, PMID 3755721, PMID 3015943, PMID 11792863, PMID 11138012, PMID 16141072